Chondroitin / heparan sulfate biosynthesis in Homo sapiens
Subsystem of blankName (saracardoso/Metabolic_Models), a genome-scale metabolic model of Homo sapiens. It holds 45 reactions and 44 genes.

1. MAR07200, EC 2.4.2.26
   [protein]-L-serine + UDP-xylose -> H+ + UDP + Xyl-L-Ser-[protein]  (endoplasmic reticulum)
   Genes: XYLT2 or XYLT1
   KEGG R05925; MetaNetX MNXR105263, MNXR109949

2. MAR07202, EC 2.4.1.133
   UDP-galactose + Xyl-L-Ser-[protein] -> Gal-Xyl-L-Ser-[protein] + H+ + UDP  (Golgi apparatus)
   Genes: B4GALT7
   KEGG R05926; MetaNetX MNXR100017, MNXR109950

3. MAR07203, EC 2.4.1.134
   Gal-Xyl-L-Ser-[protein] + UDP-galactose -> Gal2-Xyl-L-Ser-[protein] + H+ + UDP  (Golgi apparatus)
   Genes: B3GALT6
   KEGG R05927; MetaNetX MNXR100016

4. MAR07205, EC 2.4.1.135
   Gal2-Xyl-L-Ser-[protein] + UDP-glucuronate -> 3-beta-D-glucuronosyl-3-beta-D-galactosyl-4-beta-D-galactosyl-O-beta-D-xylosylprotein + H+ + UDP  (Golgi apparatus)
   Genes: B3GAT1 or B3GAT2 or B3GAT3
   KEGG R05928; MetaNetX MNXR100174, MNXR108999

5. MAR07206, EC 2.4.1.174
   3-beta-D-glucuronosyl-3-beta-D-galactosyl-4-beta-D-galactosyl-O-beta-D-xylosylprotein + UDP-N-acetyl-D-galactosamine -> chondroitin sulfate precursor (GalNAc-GlcA-(Gal)2-Xyl-L-Ser (protein)) + H+ + UDP  (Golgi apparatus)
   Genes: CSGALNACT1 or CSGALNACT2
   KEGG R05929; MetaNetX MNXR109951, MNXR99995

6. MAR07491, EC 2.8.2.5, 2.8.2.35
   chondroitin sulfate precursor (GalNAc-GlcA-(Gal)2-Xyl-L-Ser (protein)) + 2 PAPS -> chondroitin sulfate A (GalNAc4S-GlcA), B (IdoA2S-GalNAc4S), and E (GalNAc4,6diS-GlcA), precursor 1 + 2 H+ + 2 PAP  (Golgi apparatus)
   Genes: CHST12 or CHST14 or CHST11 or CHST13
   MetaNetX MNXR104173

7. MAR07492, EC 2.8.2.17
   chondroitin sulfate A (GalNAc4S-GlcA), B (IdoA2S-GalNAc4S), and E (GalNAc4,6diS-GlcA), precursor 1 + 2 PAPS -> chondroitin sulfate E (GalNAc4,6diS-GlcA), precursor 2 + 2 H+ + 2 PAP  (Golgi apparatus)
   Genes: CHST7
   MetaNetX MNXR104197

8. MAR07493, EC 2.4.1.175, 2.4.1.226
   chondroitin sulfate E (GalNAc4,6diS-GlcA), precursor 2 + UDP-glucuronate -> chondroitin sulfate E (GalNAc4,6diS-GlcA), precursor 3 + H+ + UDP  (Golgi apparatus)
   Genes: CHPF2 or CHPF or CHSY1 or CHSY3
   MetaNetX MNXR100169

9. MAR07494, EC 2.4.1.226
   chondroitin sulfate E (GalNAc4,6diS-GlcA), precursor 3 + UDP-N-acetylglucosamine -> chondroitin sulfate E (GalNAc4,6diS-GlcA), precursor 4 + H+ + UDP  (Golgi apparatus)
   Genes: CHPF or CHSY1 or CSGALNACT1 or CSGALNACT2 or CHSY3
   MetaNetX MNXR100000

10. MAR07551
   chondroitin sulfate E (GalNAc4,6diS-GlcA), precursor 4 + PAPS -> chondroitin sulfate E (GalNAc4,6diS-GlcA), precursor 5a + H+ + PAP  (Golgi apparatus)
   Genes: CHST12 or CHST14 or CHST11 or CHST13
   MetaNetX MNXR104175

11. MAR07553, EC 2.8.2.17
   chondroitin sulfate E (GalNAc4,6diS-GlcA), precursor 5a + PAPS -> chondroitin sulfate E (GalNAc4,6diS-GlcA) proteoglycan + H+ + PAP  (Golgi apparatus)
   Genes: CHST7
   MetaNetX MNXR104198

12. MAR07552, EC 2.8.2.17, 2.8.2.33
   chondroitin sulfate E (GalNAc4,6diS-GlcA), precursor 4 + PAPS -> chondroitin sulfate E (GalNAc4,6diS-GlcA), precursor 5b + H+ + PAP  (Golgi apparatus)
   Genes: CHST3 or CHST7 or CHST15
   MetaNetX MNXR104199 Closed in the default model.

13. MAR07554
   chondroitin sulfate E (GalNAc4,6diS-GlcA), precursor 5b + PAPS -> chondroitin sulfate E (GalNAc4,6diS-GlcA) proteoglycan + H+ + PAP  (Golgi apparatus)
   Evidence: PMID 10956661
   MetaNetX MNXR104177 Closed in the default model.

14. MAR07495, EC 2.4.1.175, 2.4.1.226
   chondroitin sulfate A (GalNAc4S-GlcA), B (IdoA2S-GalNAc4S), and E (GalNAc4,6diS-GlcA), precursor 1 + UDP-glucuronate -> chondroitin sulfate A (GalNAc4S-GlcA) and B (IdoA2S-GalNAc4S), precursor 2 + H+ + UDP  (Golgi apparatus)
   Genes: CHPF2 or CHPF or CHSY1 or CHSY3
   MetaNetX MNXR100166 Closed in the default model.

15. MAR07496, EC 2.4.1.226
   chondroitin sulfate A (GalNAc4S-GlcA) and B (IdoA2S-GalNAc4S), precursor 2 + UDP-N-acetylglucosamine -> chondroitin sulfate A (GalNAc4S-GlcA) and B (IdoA2S-GalNAc4S), precursor 3 + H+ + UDP  (Golgi apparatus)
   Genes: CHPF or CHSY1 or CSGALNACT1 or CSGALNACT2 or CHSY3
   MetaNetX MNXR99997 Closed in the default model.

16. MAR07497
   chondroitin sulfate A (GalNAc4S-GlcA) and B (IdoA2S-GalNAc4S), precursor 3 -> chondroitin sulfate B (IdoA2S-GalNAc4S), precursor 4  (Golgi apparatus)
   MetaNetX MNXR100164 Closed in the default model.

17. MAR07509, EC 2.8.2.5, 2.8.2.35
   chondroitin sulfate B (IdoA2S-GalNAc4S), precursor 4 + PAPS -> chondroitin sulfate B (IdoA2S-GalNAc4s), precursor 5 + H+ + PAP  (Golgi apparatus)
   Genes: CHST12 or CHST14 or CHST11 or CHST13
   MetaNetX MNXR104178 Closed in the default model.

18. MAR07510, EC 5.1.3.19, 2.8.2.-
   chondroitin sulfate B (IdoA2S-GalNAc4s), precursor 5 + PAPS -> chondroitin sulfate B - dermatan sulfate (IdoA2S-GalNAc4S) proteoglycan + H+ + PAP  (Golgi apparatus)
   Genes: DSE or UST
   MetaNetX MNXR104157 Closed in the default model.

19. MAR07498
   chondroitin sulfate A (GalNAc4S-GlcA) and B (IdoA2S-GalNAc4S), precursor 3 + PAPS -> chondroitin sulfate A (GalNAc4S-GlcA) proteoglycan + H+ + PAP  (Golgi apparatus)
   Genes: CHST12 or CHST14 or CHST11 or CHST13
   MetaNetX MNXR104174 Closed in the default model.

20. MAR07519, EC 2.8.2.17, 2.8.2.33
   chondroitin sulfate precursor (GalNAc-GlcA-(Gal)2-Xyl-L-Ser (protein)) + 2 PAPS -> chondroitin sulfate C (GalNAc6S-GlcA) and D (GlcNAc6S-GlcA2S), precursor 1 + 2 H+ + 2 PAP  (Golgi apparatus)
   Genes: CHST3 or CHST7 or CHST15
   MetaNetX MNXR104193 Closed in the default model.

21. MAR07490
   chondroitin sulfate C (GalNAc6S-GlcA) and D (GlcNAc6S-GlcA2S), precursor 1 + 2 PAPS -> chondroitin sulfate E (GalNAc4,6diS-GlcA), precursor 2 + 2 H+ + 2 PAP  (Golgi apparatus)
   MetaNetX MNXR104176 Closed in the default model.

22. MAR07520, EC 2.4.1.175, 2.4.1.226
   chondroitin sulfate C (GalNAc6S-GlcA) and D (GlcNAc6S-GlcA2S), precursor 1 + UDP-glucuronate -> chondroitin sulfate C (GalNAc6S-GlcA), precursor 2 + H+ + UDP  (Golgi apparatus)
   Genes: CHPF2 or CHPF or CHSY1 or CHSY3
   MetaNetX MNXR100167 Closed in the default model.

23. MAR07521, EC 2.4.1.226
   chondroitin sulfate C (GalNAc6S-GlcA), precursor 2 + UDP-N-acetylglucosamine -> chondroitin sulfate C (GalNAc6S-GlcA), precursor 3 + H+ + UDP  (Golgi apparatus)
   Genes: CHPF or CHSY1 or CSGALNACT1 or CSGALNACT2 or CHSY3
   MetaNetX MNXR99998 Closed in the default model.

24. MAR07522, EC 2.8.2.17, 2.8.2.33
   chondroitin sulfate C (GalNAc6S-GlcA), precursor 3 + PAPS -> chondroitin sulfate C (GalNAc6S-GlcA) proteoglycan + H+ + PAP  (Golgi apparatus)
   Genes: CHST3 or CHST7 or CHST15
   MetaNetX MNXR104195 Closed in the default model.

25. MAR07534, EC 2.8.2.-
   chondroitin sulfate C (GalNAc6S-GlcA) and D (GlcNAc6S-GlcA2S), precursor 1 + PAPS -> chondroitin sulfate D (GlcNAc6S-GlcA2S) precursor 2 + H+ + PAP  (Golgi apparatus)
   Genes: UST
   MetaNetX MNXR104155 Closed in the default model.

26. MAR07535, EC 2.4.1.175, 2.4.1.226
   chondroitin sulfate D (GlcNAc6S-GlcA2S) precursor 2 + UDP-glucuronate -> chondroitin sulfate D (GlcNAc6S-GlcA2S), precursor 3 + H+ + UDP  (Golgi apparatus)
   Genes: CHPF2 or CHPF or CHSY1 or CHSY3
   MetaNetX MNXR100168 Closed in the default model.

27. MAR07536, EC 2.4.1.226
   chondroitin sulfate D (GlcNAc6S-GlcA2S), precursor 3 + UDP-N-acetylglucosamine -> chondroitin sulfate D (GlcNAc6S-GlcA2S), precursor 4 + H+ + UDP  (Golgi apparatus)
   Genes: CHPF or CHSY1 or CSGALNACT1 or CSGALNACT2 or CHSY3
   MetaNetX MNXR99999 Closed in the default model.

28. MAR07537, EC 2.8.2.17, 2.8.2.33
   chondroitin sulfate D (GlcNAc6S-GlcA2S), precursor 4 + PAPS -> chondroitin sulfate D (GlcNAc6S-GlcA2S), precursor 5 + H+ + PAP  (Golgi apparatus)
   Genes: CHST3 or CHST7 or CHST15
   MetaNetX MNXR104196 Closed in the default model.

29. MAR07538, EC 2.8.2.-
   chondroitin sulfate D (GlcNAc6S-GlcA2S), precursor 5 + PAPS -> chondroitin sulfate D (GlcNAc6S-GlcA2S) proteoglycan + H+ + PAP  (Golgi apparatus)
   Genes: UST
   MetaNetX MNXR104156 Closed in the default model.

30. MAR07207, EC 2.4.1.223
   3-beta-D-glucuronosyl-3-beta-D-galactosyl-4-beta-D-galactosyl-O-beta-D-xylosylprotein + UDP-N-acetylglucosamine -> H+ + heparan sulfate, precursor 1 + UDP  (Golgi apparatus)
   Genes: EXTL3 or EXTL2
   KEGG R05930; MetaNetX MNXR100200, MNXR109952

31. MAR07208, EC 2.4.1.224, 2.4.1.225
   heparan sulfate, precursor 1 + UDP-glucuronate -> H+ + heparan sulfate, precursor 2 + UDP  (Golgi apparatus)
   Genes: EXT2 and EXT1
   MetaNetX MNXR100170

32. MAR07209, EC 2.4.1.223, 2.4.1.224, 2.4.1.225
   heparan sulfate, precursor 2 + UDP-N-acetylglucosamine -> H+ + heparan sulfate, precursor 3 + UDP  (Golgi apparatus)
   Genes: (EXT2 and EXT1) or EXTL3 or EXTL1
   MetaNetX MNXR100202

33. MAR07210, EC 2.4.1.224, 2.4.1.225
   heparan sulfate, precursor 3 + UDP-glucuronate -> H+ + heparan sulfate, precursor 4 + UDP  (Golgi apparatus)
   Genes: EXT2 and EXT1
   MetaNetX MNXR100171

34. MAR07211, EC 2.4.1.223, 2.4.1.224, 2.4.1.225
   heparan sulfate, precursor 4 + UDP-N-acetylglucosamine -> H+ + heparan sulfate, precursor 5 + UDP  (Golgi apparatus)
   Genes: (EXT2 and EXT1) or EXTL3 or EXTL1
   MetaNetX MNXR100203

35. MAR07212, EC 2.4.1.224, 2.4.1.225
   heparan sulfate, precursor 5 + UDP-glucuronate -> H+ + heparan sulfate, precursor 6 + UDP  (Golgi apparatus)
   Genes: EXT2 and EXT1
   MetaNetX MNXR100172

36. MAR07213, EC 2.4.1.223, 2.4.1.224, 2.4.1.225
   heparan sulfate, precursor 6 + UDP-N-acetylglucosamine -> H+ + heparan sulfate, precursor 7 + UDP  (Golgi apparatus)
   Genes: (EXT2 and EXT1) or EXTL3 or EXTL1
   MetaNetX MNXR100204

37. MAR07214, EC 2.4.1.224, 2.4.1.225
   heparan sulfate, precursor 7 + UDP-glucuronate -> H+ + heparan sulfate, precursor 8 + UDP  (Golgi apparatus)
   Genes: EXT2 and EXT1
   MetaNetX MNXR100173

38. MAR07215, EC 2.4.1.223, 2.4.1.224, 2.4.1.225
   heparan sulfate, precursor 8 + UDP-N-acetylglucosamine -> H+ + heparan sulfate, precursor 9 + UDP  (Golgi apparatus)
   Genes: (EXT2 and EXT1) or EXTL3 or EXTL1
   MetaNetX MNXR100205

39. MAR07216, EC 2.8.2.8
   4 H2O + heparan sulfate, precursor 9 + 4 PAPS -> 4 acetate + 4 H+ + heparan sulfate, precursor 10 + 4 PAP  (Golgi apparatus)
   Genes: NDST1 or NDST4 or NDST3 or NDST2 or ENSG00000272916
   MetaNetX MNXR100194

40. MAR07217, EC 5.1.3.17
   heparan sulfate, precursor 10 -> heparan sulfate, precursor 11  (Golgi apparatus)
   Genes: GLCE
   KEGG R04389; MetaNetX MNXR100165, MNXR108860

41. MAR07218, EC 2.8.2.-
   heparan sulfate, precursor 11 + 2 PAPS -> 2 H+ + heparan sulfate, precursor 12 + 2 PAP  (Golgi apparatus)
   Genes: HS2ST1
   MetaNetX MNXR104158

42. MAR07219, EC 2.8.2.-
   heparan sulfate, precursor 12 + 3 PAPS -> 3 H+ + heparan sulfate, precursor 13 + 3 PAP  (Golgi apparatus)
   Genes: HS6ST1 or HS6ST2 or HS6ST3
   MetaNetX MNXR104200

43. MAR07220, EC 2.8.2.23
   heparan sulfate, precursor 13 + PAPS -> H+ + heparan sulfate, precursor 14 + PAP  (Golgi apparatus)
   Genes: HS3ST1 or HS3ST4 or HS3ST5
   MetaNetX MNXR104165

44. MAR07221, EC 2.8.2.23, 2.8.2.29
   heparan sulfate, precursor 14 + PAPS -> H+ + heparan sulfate, precursor 15 + PAP  (Golgi apparatus)
   Genes: HS3ST2 or HS3ST4 or HS3ST5
   MetaNetX MNXR104166

45. MAR07222, EC 2.8.2.23, 2.8.2.30
   heparan sulfate, precursor 15 + PAPS -> H+ + heparan sulfate proteoglycan + PAP  (Golgi apparatus)
   Genes: HS3ST1 or HS3ST3B1 or HS3ST3A1 or HS3ST6 or HS3ST4 or HS3ST5
   MetaNetX MNXR104167

Genes: XYLT2, XYLT1, B4GALT7, B3GALT6, B3GAT1, B3GAT2, B3GAT3, CSGALNACT1, CSGALNACT2, EXTL3, EXTL2, EXT2, EXT1, EXTL1, NDST1, NDST4, NDST3, NDST2, ENSG00000272916, GLCE, HS2ST1, HS6ST1, HS6ST2, HS6ST3, HS3ST1, HS3ST4, HS3ST5, HS3ST2, HS3ST3B1, HS3ST3A1, HS3ST6, CHST12, CHST14, CHST11, CHST13, CHST7, CHPF2, CHPF, CHSY1, CHSY3, DSE, UST, CHST3, CHST15